Cardiolipin Biosynthesis CL(20:3(11Z,14Z,17Z)/20:3(11Z,14Z,17Z)/18:2(9Z,12Z)/20:2(11Z,14Z)) (SMP0248660)

Organism: Homo sapiens
Category: Metabolite Pathway / Metabolic

Summary:
Cardiolipin (CL) is an important component of the inner mitochondrial membrane where it constitutes about 20% of the total lipid composition. It is essential for the optimal function of numerous enzymes that are involved in mitochondrial energy metabolism (Wikipedia). Cardiolipin biosynthesis occurs mainly in the mitochondria, but there also exists an alternative synthesis route for CDP-diacylglycerol that takes place in the endoplasmic reticulum. This second route may supplement this pathway. All membrane-localized enzymes are coloured dark green in the image. First, dihydroxyacetone phosphate (or glycerone phosphate) from glycolysis is used by the cytosolic enzyme glycerol-3-phosphate dehydrogenase [NAD(+)] to synthesize sn-glycerol 3-phosphate. Second, the mitochondrial outer membrane enzyme glycerol-3-phosphate acyltransferase esterifies an acyl-group to the sn-1 position of sn-glycerol 3-phosphate to form 1-acyl-sn-glycerol 3-phosphate (lysophosphatidic acid or LPA). Third, the enzyme 1-acyl-sn-glycerol-3-phosphate acyltransferase converts LPA into phosphatidic acid (PA or 1,2-diacyl-sn-glycerol 3-phosphate) by esterifying an acyl-group to the sn-2 position of the glycerol backbone. PA is then transferred to the inner mitochondrial membrane to continue cardiolipin synthesis. Fourth, magnesium-dependent phosphatidate cytidylyltransferase catalyzes the conversion of PA into CDP-diacylglycerol. Fifth, CDP-diacylglycerol--glycerol-3-phosphate 3-phosphatidyltransferase synthesizes phosphatidylglycerophosphate (PGP). Sixth, phosphatidylglycerophosphatase and protein-tyrosine phosphatase dephosphorylates PGP to form phosphatidylglycerol (PG). Last, cardiolipin synthase catalyzes the synthesis of cardiolipin by transferring a phosphatidyl group from a second CDP-diacylglycerol to PG. It requires a divalent metal cation cofactor.

Proteins:
Glycerol-3-phosphate dehydrogenase [NAD(+)], cytoplasmic (GPD1, P21695); 1-Acyl-sn-glycerol-3-phosphate acyltransferase epsilon (AGPAT5, Q9NUQ2); Phosphatidate cytidylyltransferase 2 (CDS2, O95674); CDP-diacylglycerol--glycerol-3-phosphate 3-phosphatidyltransferase, mitochondrial (PGS1, Q32NB8); Phosphatidylglycerophosphatase and protein-tyrosine phosphatase 1 (PTPMT1, Q8WUK0); Cardiolipin synthase (CRLS1, Q9UJA2); Glycerol-3-phosphate acyltransferase

Genes in the diagram:
GPAM

Metabolites:
Coenzyme A; Cytidine monophosphate; Cytidine triphosphate; Dihydroxyacetone phosphate; Eicosatrienoyl-CoA; Glycerol 3-phosphate; Hydrogen Ion; NAD; NADH; PG(16:0/16:0); Phosphate; Pyrophosphate; Water

Reactions among these elements:
1. Dihydroxyacetone phosphate + NADH => Glycerol 3-phosphate + NAD; enzyme: Glycerol-3-phosphate dehydrogenase [NAD(+)], cytoplasmic (GPD1)

References:
PMID 16678169, PMID 21173190, PMID 22409430, PMID 16460752, PMID 24549054, PMID 7772607, PMID 14702039, PMID 17974005